Pathway: Carbon fixation in photosynthetic organisms - Corynebacterium glutamicum ATCC 13032 (Kyowa Hakko)
KEGG pathway cgl00710
Organism: Corynebacterium glutamicum ATCC 13032 (Kyowa Hakko) (Prokaryotes > Bacteria > Actinomycetota > Corynebacterium)
Projected from a reference pathway through KEGG orthologs, so not all of it need apply to this organism.
Class: Metabolism > Energy metabolism

## CAM (Crassulacean acid metabolism), dark (module M00168, complete in this genome)
Step 1: Phosphoenolpyruvate + CO2 => Oxaloacetate. Orthophosphate + Oxaloacetate <=> H2O + Phosphoenolpyruvate + CO2 (R00345, EC 4.1.1.31). Catalysed by phosphoenolpyruvate carboxylase: Cgl1585.
Step 2: Oxaloacetate => (S)-Malate. (S)-Malate + NAD+ <=> Oxaloacetate + NADH + H+ (R00342, EC 1.1.1.37). Catalysed by malate dehydrogenase: Cgl2380.

## Reductive pentose phosphate cycle (Calvin cycle) (module M00165, partly present)
Step 1: CO2 + D-Ribulose 1,5-bisphosphate => 3-Phospho-D-glycerate. Reaction R00024. No gene is listed for this step.
Step 2: 3-Phospho-D-glycerate => 3-Phospho-D-glyceroyl phosphate. ATP + 3-Phospho-D-glycerate <=> ADP + 3-Phospho-D-glyceroyl phosphate (R01512, EC 2.7.2.3). Catalysed by phosphoglycerate kinase: Cgl1587.
Step 3: 3-Phospho-D-glyceroyl phosphate => D-Glyceraldehyde 3-phosphate. D-Glyceraldehyde 3-phosphate + Orthophosphate + NAD+ <=> 3-Phospho-D-glyceroyl phosphate + NADH + H+ (R01061, EC 1.2.1.12). Catalysed by glyceraldehyde 3-phosphate dehydrogenase (phosphorylating): Cgl0937, Cgl1588.
Step 4: D-Glyceraldehyde 3-phosphate <=> Glycerone phosphate (R01015, EC 5.3.1.1). Catalysed by triosephosphate isomerase (TIM): Cgl1586.
Step 5: D-Glyceraldehyde 3-phosphate + Glycerone phosphate => D-Fructose 1,6-bisphosphate. D-Fructose 1,6-bisphosphate <=> Glycerone phosphate + D-Glyceraldehyde 3-phosphate (R01068, EC 4.1.2.13). Catalysed by fructose-bisphosphate aldolase, class II: Cgl2770.
Step 6: D-Fructose 1,6-bisphosphate => D-Fructose 6-phosphate. D-Fructose 1,6-bisphosphate + H2O <=> D-Fructose 6-phosphate + Orthophosphate (R00762, EC 3.1.3.11). Catalysed by fructose-1,6-bisphosphatase II: Cgl1019.
Step 7: D-Fructose 6-phosphate + D-Glyceraldehyde 3-phosphate <=> D-Erythrose 4-phosphate + D-Xylulose 5-phosphate (R01067, EC 2.2.1.1). Catalysed by transketolase: Cgl1574.
Step 8: D-Erythrose 4-phosphate + Glycerone phosphate => Sedoheptulose 1,7-bisphosphate. Sedoheptulose 1,7-bisphosphate <=> Glycerone phosphate + D-Erythrose 4-phosphate (R01829, EC 4.1.2.13). Catalysed by fructose-bisphosphate aldolase, class II: Cgl2770.
Step 9: From the product of step 7: D-Erythrose 4-phosphate + D-Fructose 6-phosphate => Sedoheptulose 7-phosphate + D-Glyceraldehyde 3-phosphate. Sedoheptulose 7-phosphate + D-Glyceraldehyde 3-phosphate <=> D-Erythrose 4-phosphate + D-Fructose 6-phosphate (R08575, EC 2.2.1.2). Catalysed by transaldolase: Cgl1575.
Step 10: From the product of step 8: Sedoheptulose 1,7-bisphosphate => Sedoheptulose 7-phosphate. Reaction R01845. No gene is listed for this step.
Step 11: Sedoheptulose 7-phosphate + D-Glyceraldehyde 3-phosphate <=> D-Ribose 5-phosphate + D-Xylulose 5-phosphate (R01641, EC 2.2.1.1). Catalysed by transketolase: Cgl1574.
Step 12: D-Ribose 5-phosphate <=> D-Ribulose 5-phosphate (R01056, EC 5.3.1.6). Catalysed by ribose 5-phosphate isomerase B: Cgl2423.
Step 13: From the product of step 11: D-Xylulose 5-phosphate => D-Ribulose 5-phosphate. D-Ribulose 5-phosphate <=> D-Xylulose 5-phosphate (R01529, EC 5.1.3.1). Catalysed by ribulose-phosphate 3-epimerase: Cgl1598.
Step 14: D-Ribulose 5-phosphate => D-Ribulose 1,5-bisphosphate. Reaction R01523. No gene is listed for this step.

## Modules complete in this genome
- CAM (Crassulacean acid metabolism), dark (M00168)
